One subsystem of EMBL GEMs Rhodococcus fascians D188, a genome-scale metabolic model of Rhodococcus fascians D188: 7 reactions and 5 genes.
The model file names no subsystems; reactions are grouped by the subsystem or pathway that their identifiers have in BiGG, VMH, KEGG or MetaCyc, so a group may be only a fragment of its pathway.

1. 4 Hydroxyphenylpyruvateoxygen oxidoreductase, EC 1.13.11.27
   3-(4-Hydroxyphenyl)pyruvate + O2 => CO2 + Homogentisate  (cytosol)
   Genes: WP_032384155.1

2. Homogentisateoxygen 1 2 oxidoreductase  decyclizing, EC 1.13.11.5
   O2 + Homogentisate => H+ + 4 Maleylacetoacetate  (cytosol)
   Genes: WP_032384152.1

3. Maleylacetoacetate isomerase, EC 5.2.1.2
   4 Maleylacetoacetate => 4 Fumarylacetoacetate  (cytosol)

4. Fumarylacetoacetase, EC 3.7.1.2
   H2O + 4 Fumarylacetoacetate => Acetoacetate + Fumarate + H+  (cytosol)
   Genes: WP_032384154.1

5. 4 carboxy 2 hydroxymuconate 6 semialdehyde dehydrogenase, EC 1.2.1.60
   H2O + NAD+ + 2-Hydroxy-5-carboxymethylmuconate-Semialdehyde => 2 H+ + NADH + 5-Carboxymethyl-2-hydroxymuconate  (cytosol)

6. 2-hydroxyhepta-2,4-diene-1,7-dioate isomerase
   2-Hydroxyhepta-2-4-dienedioate <=> 2-Oxohept-3-ene-1,7-dioate  (cytosol)
   Genes: WP_027496648.1

7. 2-oxo-hept-3-ene-1,7-dioate hydratase, EC 4.2.1.-
   H2O + 2-Oxohept-3-ene-1,7-dioate => 2,4-Dihydroxyhept-2-enedioate  (cytosol)
   Genes: WP_032384071.1

Subsystem: Tyrosine metabolism